Lactobacillus plantarum strain LPL-1 (Tjmoutinho/Lactobacillus): Phenylalanine, tyrosine and tryptophan biosynthesis
Organism: Lactiplantibacillus plantarum
16 reactions and 15 genes.
The model file names no subsystems; reactions are grouped by the subsystem or pathway that their identifiers have in BiGG, VMH, KEGG or MetaCyc, so a group may be only a fragment of its pathway.

1. ATP:shikimate 3-phosphotransferase, EC 2.7.1.71
   ATP + Shikimate <-> ADP + H+ + 3-phosphoshikimate  (cytosol)
   Genes: 1590_._482_._peg_._1319

2. Phosphoenolpyruvate:3-phosphoshikimate 5-O-(1-carboxyvinyl)-transferase, EC 2.5.1.19
   Phosphoenolpyruvate + 3-phosphoshikimate -> Phosphate + 5-O--1-Carboxyvinyl-3-phosphoshikimate  (cytosol)

3. 5-O-(1-Carboxyvinyl)-3-phosphoshikimate phosphate-lyase (chorismate-forming), EC 4.2.3.5
   5-O--1-Carboxyvinyl-3-phosphoshikimate -> Phosphate + Chorismate  (cytosol)
   Genes: 1590_._482_._peg_._1315

4. Chorismate pyruvate-lyase (amino-accepting), EC 4.1.3.27
   L-Glutamine + Chorismate -> Pyruvate + L-Glutamate + H+ + Anthranilate  (cytosol)
   Genes: 1590_._482_._peg_._1639

5. N-(5-Phospho-D-ribosyl)anthranilate:pyrophosphate phosphoribosyl-transferase, EC 2.4.2.18
   Anthranilate + PRPP -> PPi + H+ + N-5-phosphoribosyl-anthranilate  (cytosol)
   Genes: 1590_._482_._peg_._1637

6. N-(5-Phospho-beta-D-ribosyl)anthranilate ketol-isomerase, EC 5.3.1.24
   N-5-phosphoribosyl-anthranilate <-> 1-(2-carboxyphenylamino)-1-deoxyribulose 5-phosphate  (cytosol)
   Genes: 1590_._482_._peg_._1635

7. 1-(2-Carboxyphenylamino)-1-deoxy-D-ribulose-5-phosphate carboxy-lyase(cyclizing), EC 4.1.1.48
   H+ + 1-(2-carboxyphenylamino)-1-deoxyribulose 5-phosphate -> H2O + CO2 + Indoleglycerol phosphate  (cytosol)
   Genes: 1590_._482_._peg_._1636

8. (1S,2R)-1-C-(indol-3-yl)glycerol 3-phosphate D-glyceraldehyde-3-phosphate-lyase, EC 4.1.2.8, 4.2.1.20
   Indoleglycerol phosphate <-> Glyceraldehyde3-phosphate + indol  (cytosol)
   Genes: 1590_._482_._peg_._1633 and 1590_._482_._peg_._1634

9. L-serine hydro-lyase (adding indole; L-tryptophan-forming), EC 4.2.1.122, 4.2.1.20
   L-Serine + indol -> H2O + L-Tryptophan  (cytosol)
   Genes: 1590_._482_._peg_._1633 and 1590_._482_._peg_._1634

10. chorismate pyruvate-lyase (amino-accepting; anthranilate-forming), EC 4.1.3.27
   NH3 + Chorismate -> H2O + Pyruvate + H+ + Anthranilate  (cytosol)
   Genes: 1590_._482_._peg_._1639

11. Prephenate:NAD+ oxidoreductase(decarboxylating), EC 1.3.1.12
   NAD + Prephenate -> NADH + CO2 + p-hydroxyphenylpyruvate  (cytosol)
   Genes: 1590_._482_._peg_._1318

12. Prephenate:NADP+ oxidoreductase(decarboxylating), EC 1.3.1.13
   NADP + Prephenate -> NADPH + CO2 + p-hydroxyphenylpyruvate  (cytosol)
   Genes: 1590_._482_._peg_._1318

13. Shikimate:NADP+ 3-oxidoreductase, EC 1.1.1.25, 1.1.1.282
   NADP + Shikimate <-> NADPH + H+ + 3-Dehydroshikimate  (cytosol)
   Genes: 1590_._482_._peg_._80 or 1590_._482_._peg_._81 or 1590_._482_._peg_._84

14. Phosphoenolpyruvate:D-erythrose-4-phosphate C-(1-carboxyvinyl)transferase (phosphate hydrolysing, 2-carboxy-2-oxoethyl-forming), EC 2.5.1.54, 4.1.2.15
   H2O + Phosphoenolpyruvate + D-Erythrose4-phosphate -> Phosphate + DAHP  (cytosol)
   Genes: 1590_._482_._peg_._2150

15. 2-Dehydro-3-deoxy-D-arabino-heptonate 7-phosphate phosphate-lyase (cyclyzing), EC 4.2.3.4
   DAHP -> Phosphate + 5-Dehydroquinate  (cytosol)
   Genes: 1590_._482_._peg_._2149

16. 3-Dehydroquinate hydro-lyase, EC 4.2.1.10
   5-Dehydroquinate -> H2O + 3-Dehydroshikimate  (cytosol)
   Genes: 1590_._482_._peg_._85